L-citrulline degradation in an organism or community that the file does not name
Subsystem of GCA_040096145.1 (dienerlab/2026_strain_course), a genome-scale metabolic model of an organism or community that the file does not name. It holds 3 reactions and 5 genes.

reaction | equation | compartment | EC | gene rule | PMID
ATP:carbamate phosphotransferase | ATP + Carbamate <-> ADP + Carbamoylphosphate | cytosol | 2.7.2.2 | JBBMFH010000003_1_168 or JBBMFH010000010_1_8 | -
Carbamoyl-phosphate:L-ornithine carbamoyltransferase | Carbamoylphosphate + Ornithine -> Phosphate + H+ + Citrulline | cytosol | 2.1.3.3 | JBBMFH010000010_1_9 or JBBMFH010000026_1_69 | -
carbamate hydro-lyase | 2 H+ + Carbamate <-> CO2 + NH3 | cytosol | 3.5.1.110 | JBBMFH010000002_1_85 | -

Genes: JBBMFH010000003_1_168, JBBMFH010000010_1_8, JBBMFH010000010_1_9, JBBMFH010000026_1_69, JBBMFH010000002_1_85